palmitoleate biosynthesis II (plants and bacteria) in an organism or community that the file does not name
Subsystem of BP (cumbof/muODE), a genome-scale metabolic model of an organism or community that the file does not name. It holds 6 reactions and 1 gene.

reaction | equation | compartment | EC | gene rule | PMID
rxn06556_c0: Dodecanoyl-[acyl-carrier-protein] hydrolase | H2O + Dodecanoyl-ACP → H+ + ACP + ddca | cytosol | 3.1.2.21 | ABXX02000002_1_415 | -
rxn08433_c0: fatty-acyl-ACP hydrolase | H2O + Decanoyl-ACP → H+ + ACP + Decanoate | cytosol | 3.1.2.14 | - | -
rxn08434_c0: fatty-acyl-ACP hydrolase | H2O + Myristoyl-ACP → H+ + ACP + Myristic acid | cytosol | 3.1.2.14 | - | -
rxn08438_c0: fatty-acyl-ACP hydrolase | H2O + Octanoyl-ACP → H+ + ACP + octanoate | cytosol | 3.1.2.14 | - | -
rxn09456_c0: fatty-acyl-ACP hydrolase | H2O + Octadecanoyl-ACP → H+ + ACP + ocdca | cytosol | 3.1.2.14 | - | -
rxn34724_c0: RXN-9548 | H2O + Stearoyl-[acyl-carrier protein] → H+ + ACP + ocdca | cytosol | 3.1.2.14 | - | -